One subsystem of KBase model GCF_000014505.1, a genome-scale metabolic model of Pediococcus pentosaceus ATCC 25745: 7 reactions and 3 genes.
The model file names no subsystems; reactions are grouped by the subsystem or pathway that their identifiers have in BiGG, VMH, KEGG or MetaCyc, so a group may be only a fragment of its pathway.

reaction | equation | compartment | EC | gene rule | PMID
Undecaprenyl-diphosphate phosphohydrolase | H2O + Bactoprenyl diphosphate => Phosphate + 2 H+ + Undecaprenylphosphate | cytosol | 3.6.1.27 | - | -
UDPMurAc(oyl-L-Ala-D-gamma-Glu-L-Lys-D-Ala-D-Ala):undecaprenyl-phosphate phospho-N-acetylmuramoyl-pentapeptide-transferase | Undecaprenylphosphate + UDPMurAc(oyl-L-Ala-D-gamma-Glu-L-Lys-D-Ala-D-Ala) <=> UMP + MurAc(oyl-L-Ala-D-gamma-Glu-L-Lys-D-Ala-D-Ala)-diphospho- undecaprenol | cytosol | 2.7.8.13 | mraY | -
UDP-N-acetylmuramoyl-L-alanyl-gamma-D-glutamyl-meso-2,6-diaminopimeloyl-D-alanyl-D-alanine:undecaprenyl-phosphate phospho-N-acetylmuramoyl-pentapeptide-transferase | Undecaprenylphosphate + UDP-N-acetylmuramoyl-L-alanyl-D-glutamyl-6-carboxy-L-lysyl-D-alanyl- D-alanine <=> UMP + Undecaprenyl-diphospho-N-acetylmuramoyl-L-alanyl-D-glutamyl-meso-2-6-diaminopimeloyl-D-alanyl-D-alanine | cytosol | 2.7.8.13 | mraY | -
UDP-N-acetyl-D-glucosamine:undecaprenyl-diphospho-N-acetylmuramoyl-L-alanyl-gamma-D-glutamyl-meso-2,6-diaminopimeloyl-D-alanyl-D-alanine 4-beta-N-acetylglucosaminlytransferase | UDP-N-acetylglucosamine + Undecaprenyl-diphospho-N-acetylmuramoyl-L-alanyl-D-glutamyl-meso-2-6-diaminopimeloyl-D-alanyl-D-alanine <=> UDP + Undecaprenyl-diphospho-N-acetylmuramoyl--N-acetylglucosamine-L-ala-D-glu-meso-2-6-diaminopimeloyl-D-ala-D-ala | cytosol | 2.4.1.227 | murG | -
Undecaprenyl-diphospho-N-acetylmuramoyl-(N-acetylglucosamine)- | ATP + NH3 + Undecaprenyl-diphospho-N-acetylmuramoyl--N-acetylglucosamine-L-ala-D-glu-meso-2-6-diaminopimeloyl-D-ala-D-ala => ADP + Phosphate + H+ + Undecaprenyl-diphospho-N-acetylmuramoyl-(N-acetylglucosamine)-L-alanyl-D-glutaminyl-meso-2,6-diaminopimeloyl-D-alanyl-D-alanine | cytosol | 6.3.1.2 | glnA | -
UDP-N-acetyl-D-glucosamine:N-acetyl-alpha-D-muramyl(oyl-L-Ala-gamma-D-Glu-L-Lys-D-Ala-D-Ala)-diphosphoundecaprenol 4-beta-N-acetylglucosaminlytransferase | UDP-N-acetylglucosamine + MurAc(oyl-L-Ala-D-gamma-Glu-L-Lys-D-Ala-D-Ala)-diphospho- undecaprenol <=> UDP + Undecaprenyl-diphospho-N-acetylmuramoyl-(N-acetylglucosamine)-L-alanyl-gamma-D-glutamyl-L-lysyl-D-alanyl-D-alanine | cytosol | 2.4.1.227 | murG | -
Undecaprenyl-diphospho-N-acetylmuramoyl-(N-acetylglucosamine)-L-alanyl-gamma-D-glutamyl-L-lysyl-D-alanyl-D-alanine:ammonia ligase (ADP-forming) | ATP + NH3 + Undecaprenyl-diphospho-N-acetylmuramoyl-(N-acetylglucosamine)-L-alanyl-gamma-D-glutamyl-L-lysyl-D-alanyl-D-alanine => ADP + Phosphate + H+ + Undecaprenyl-diphospho-N-acetylmuramoyl-(N-acetylglucosamine)-L-alanyl-D-isoglutaminyl-L-lysyl-D-alanyl-D-alanine | cytosol | 6.3.5.- | glnA | -

Subsystem: Peptidoglycan biosynthesis